v4.1.2 (Halion1/dFBA-Y.lipo): Starch and sucrose metabolism
Organism: Yarrowia lipolytica
19 reactions and 26 genes.

1. alpha,alpha-trehalase, EC 3.2.1.28
   H2O + trehalose -> 2 D-glucose  (vacuole)
   Genes: YALI0E07744g
   Note: Reaction included due to orthology with S. cerevisiae gene, added by getModelFromHomology

2. exo-1,3-beta-glucan glucohydrase, EC 3.2.1.58, 3.2.1.6
   (1-3)-beta-D-glucan + H2O -> D-glucose  (extracellular)
   Genes: YALI0B03564g or YALI0B17996g or YALI0F05390g
   Evidence: PMID 8458852
   Note: Reaction included due to orthology and bidirectional BLAST with S. cerevisiae gene, added by getModelFromHomology

3. glucan 1,4-alpha-glucosidase, vacuole, EC 3.2.1.3
   glycogen + H2O -> D-glucose  (vacuole)
   Genes: YALI0E05203g
   Evidence: PMID 11486014
   Note: Reaction included due to orthology with S. cerevisiae gene, added by getModelFromHomology

4. hexokinase (D-fructose:ATP), EC 2.7.1.1
   ATP + D-fructose -> ADP + D-fructose 6-phosphate + H+  (cytoplasm)
   Genes: YALI0B22308g
   Note: Reaction included due to bidirectional BLAST with S. cerevisiae gene, added by getModelFromHomology

5. glucose-6-phosphate isomerase, EC 5.3.1.9
   D-glucose 6-phosphate <-> D-fructose 6-phosphate  (cytoplasm)
   Genes: YALI0F07711g
   Evidence: PMID 8435847
   Note: Reaction included due to orthology and bidirectional BLAST with S. cerevisiae gene, added by getModelFromHomology

6. hexokinase (D-mannose:ATP), EC 2.7.1.1
   ATP + D-mannose -> ADP + D-mannose 6-phosphate + H+  (cytoplasm)
   Genes: YALI0B22308g
   Note: Reaction included due to bidirectional BLAST with S. cerevisiae gene, added by getModelFromHomology

7. phosphopentomutase, EC 5.4.2.2, 5.4.2.7
   alpha-D-ribose 1-phosphate <-> ribose-5-phosphate  (cytoplasm)
   Genes: YALI0E02090g or YALI0E02244g
   Note: Reaction included due to orthology and bidirectional BLAST with S. cerevisiae gene, added by getModelFromHomology

8. sucrose hydrolyzing enxyme, EC 3.2.1.26
   H2O + sucrose -> D-fructose + D-glucose  (extracellular)
   Genes: YALI0E26719g
   Note: Reaction included due to orthology and bidirectional BLAST with S. cerevisiae gene, added by getModelFromHomology

9. cellobiose glucohydrolase, EC 3.2.1.21
   H2O + cellobiose -> 2 D-glucose  (cytoplasm)
   Genes: YALI0F01672g or YALI0D18381g or YALI0B14289g
   Note: Reaction included from KEGG

10. hexokinase (D-glucose:ATP), EC 2.7.1.1, 2.7.1.2
   ATP + D-glucose -> ADP + D-glucose 6-phosphate + H+  (cytoplasm)
   Genes: YALI0B22308g or YALI0E15488g
   Evidence: PMID 6394965
   Note: Reaction included due to bidirectional BLAST with S. cerevisiae gene, added by getModelFromHomology

11. alpha,alpha-trehalose-phosphate synthase (UDP-forming), EC 2.4.1.15, 3.1.3.12
   D-glucose 6-phosphate + UDP-D-glucose -> alpha,alpha-trehalose 6-phosphate + H+ + UDP  (cytoplasm)
   Genes: YALI0E14685g and YALI0D14476g and YALI0E31086g
   Evidence: PMID 21623372
   Note: Reaction included due to orthology and bidirectional BLAST with S. cerevisiae gene, added by getModelFromHomology, manual curated grRules

12. trehalose-phosphatase, EC 2.4.1.15, 3.1.3.12
   alpha,alpha-trehalose 6-phosphate + H2O -> phosphate + trehalose  (cytoplasm)
   Genes: YALI0E14685g and YALI0D14476g and YALI0E31086g
   Evidence: PMID 21623372
   Note: Reaction included due to orthology and bidirectional BLAST with S. cerevisiae gene, added by getModelFromHomology, manual curated grRules

13. alpha,alpha-trehalase, EC 3.2.1.28
   H2O + trehalose -> 2 D-glucose  (cytoplasm)
   Genes: YALI0D15598g
   Evidence: PMID 8764988
   Note: Reaction included due to orthology and bidirectional BLAST with S. cerevisiae gene, added by getModelFromHomology

14. phosphoglucomutase, EC 5.4.2.2
   D-glucose 6-phosphate <-> D-glucose 1-phosphate  (cytoplasm)
   Genes: YALI0E02090g
   Evidence: PMID 18042468, 8119301
   Note: Reaction included due to orthology and bidirectional BLAST with S. cerevisiae gene, added by getModelFromHomology

15. UTP-glucose-1-phosphate uridylyltransferase, EC 2.7.7.9
   D-glucose 1-phosphate + H+ + UTP <-> diphosphate + UDP-D-glucose  (cytoplasm)
   Genes: YALI0A02310g
   Evidence: PMID 7588797
   Note: Reaction included due to orthology and bidirectional BLAST with S. cerevisiae gene, added by getModelFromHomology

16. 1,3-beta-glucan synthase, EC 2.4.1.34
   UDP-D-glucose [cytoplasm] -> (1-3)-beta-D-glucan [cell envelope] + H+ [cytoplasm] + UDP [cytoplasm]
   Genes: YALI0C01411g or YALI0E21021g
   Evidence: PMID 7649185

17. glycogen (starch) synthase, EC 2.4.1.11, 2.4.1.186
   H2O + UDP-D-glucose -> glycogen + H+ + UDP  (cytoplasm)
   Genes: (YALI0C21065g and YALI0F18502g) or (YALI0F08723g and YALI0F18502g)
   Evidence: PMID 8900126
   Note: Reaction included due to orthology and bidirectional BLAST with S. cerevisiae gene, added by getModelFromHomology, manual curated grRules

18. glucan 1,4-alpha-glucosidase, EC 2.4.1.25, 3.2.1.33
   glycogen + H2O -> D-glucose  (cytoplasm)
   Genes: YALI0A19074g
   Evidence: PMID 11094287
   Note: Reaction included due to orthology and bidirectional BLAST with S. cerevisiae gene, added by getModelFromHomology

19. glycogen phosphorylase, EC 2.4.1.1
   glycogen + phosphate -> D-glucose 1-phosphate  (cytoplasm)
   Genes: YALI0F04169g
   Note: Reaction included due to orthology and bidirectional BLAST with S. cerevisiae gene, added by getModelFromHomology